One subsystem of AGORA2 Cutibacterium acnes HL053PA2, a genome-scale metabolic model of Cutibacterium acnes HL053PA2, version 2.01: 462 reactions and 118 genes (part 2 of 3).

reaction | equation | compartment | EC | gene rule | PMID
transport of D-Glucuronate cerivastatin-M23-glucuronide | cerivastatin-M23-glucuronide [extracellular space] → cerivastatin-M23-glucuronide [cytosol] | several | - | 765067.3.661_58.peg | -
L-cysteine reversible transport via proton symport | L-cysteine [extracellular space] + proton [extracellular space] ⇌ L-cysteine [cytosol] + proton [cytosol] | several | - | - | -
transport of D-Glucuronate Deaminated Amiodarone Glucuronide (M14) | Deaminated Amiodarone Glucuronide (M14) [extracellular space] → Deaminated Amiodarone Glucuronide (M14) [cytosol] | several | - | 765067.3.661_58.peg | -
beta-glucuronidase reaction product export Deaminated Amiodarone (M5) | Deaminated Amiodarone (M5) [cytosol] → Deaminated Amiodarone (M5) [extracellular space] | several | - | - | -
D-Alanine Transport via Proton Symport | D-alanine [extracellular space] + proton [extracellular space] ⇌ D-alanine [cytosol] + proton [cytosol] | several | - | (HMPREF9565_RS08480 or HMPREF9565_RS08475 or HMPREF9565_RS08525 or HMPREF9565_RS09785) or HMPREF9565_RS00625 or (unknown gene and (HMPREF9565_RS08525 or HMPREF9565_RS09785 or HMPREF9565_RS08480 or HMPREF9565_RS08475)) | -
transport of D-Glucuronate Diclofenac Acyl Glucuronide | Diclofenac Acyl Glucuronide [extracellular space] → Diclofenac Acyl Glucuronide [cytosol] | several | - | 765067.3.661_58.peg | -
beta-glucuronidase reaction product export Diclofenac | Diclofenac [cytosol] → Diclofenac [extracellular space] | several | - | - | -
transport of D-Glucuronate Di-N-Desethylamiodarone Glucuronide Conjugate (DDEA_Glc) | Di-N-Desethylamiodarone Glucuronide Conjugate (DDEA_Glc) [extracellular space] → Di-N-Desethylamiodarone Glucuronide Conjugate (DDEA_Glc) [cytosol] | several | - | 765067.3.661_58.peg | -
beta-glucuronidase reaction product export Di-N-Desethylamiodarone (DDEA) | Di-N-Desethylamiodarone (DDEA) [cytosol] → Di-N-Desethylamiodarone (DDEA) [extracellular space] | several | - | - | -
transport of D-Glucuronate Desmethylastemozole Glucuronide | Desmethylastemozole Glucuronide [extracellular space] → Desmethylastemozole Glucuronide [cytosol] | several | - | 765067.3.661_58.peg | -
beta-glucuronidase reaction product export Desmethylastemizole | Desmethylastemizole [cytosol] → Desmethylastemizole [extracellular space] | several | - | - | -
Gemcitabine (2,2-difluorodeoxycytidine) Purine nucleoside ABC transporter | ATP [cytosol] + Gemcitabine [extracellular space] + Water [cytosol] → ADP [cytosol] + Gemcitabine [cytosol] + proton [cytosol] + hydrogenphosphate [cytosol] | several | - | - | -
2,2-Difluorodeoxyuridine export | 2,2-Difluorodeoxyuridine [cytosol] → 2,2-Difluorodeoxyuridine [extracellular space] | several | - | - | -
transport of D-Glucuronate Digoxin 16-Glucuronide | Digoxin 16-Glucuronide [extracellular space] → Digoxin 16-Glucuronide [cytosol] | several | - | 765067.3.661_58.peg | -
beta-glucuronidase reaction product export Digoxin | Digoxin [cytosol] → Digoxin [extracellular space] | several | - | - | -
transport of D-Glucuronate Deleobuvir Glucuronide | Deleobuvir Glucuronide [extracellular space] → Deleobuvir Glucuronide [cytosol] | several | - | 765067.3.661_58.peg | -
beta-glucuronidase reaction product export Deleobuvir | Deleobuvir [cytosol] → Deleobuvir [extracellular space] | several | - | - | -
beta-glucuronidase reaction product export 5-O-Desmethyl Donepezil | 5-O-Desmethyl Donepezil [cytosol] → 5-O-Desmethyl Donepezil [extracellular space] | several | - | - | -
beta-glucuronidase reaction product export 6-O-Desmethyldonepezil | 6-O-Desmethyldonepezil [cytosol] → 6-O-Desmethyldonepezil [extracellular space] | several | - | - | -
transport of D-Glucuronate Donepezil Metabolite M11 | Donepezil Metabolite M11 [extracellular space] → Donepezil Metabolite M11 [cytosol] | several | - | 765067.3.661_58.peg | -
transport of D-Glucuronate Donepezil Metabolite M12 | Donepezil Metabolite M12 [extracellular space] → Donepezil Metabolite M12 [cytosol] | several | - | 765067.3.661_58.peg | -
transport of D-Glucuronate Donepezil Metabolite M13 | Donepezil Metabolite M13 [extracellular space] → Donepezil Metabolite M13 [cytosol] | several | - | 765067.3.661_58.peg | -
transport of D-Glucuronate Donepezil Metabolite M14 | Donepezil Metabolite M14 [extracellular space] → Donepezil Metabolite M14 [cytosol] | several | - | 765067.3.661_58.peg | -
beta-glucuronidase reaction product export Donepezil Metabolite M9 | Donepezil Metabolite M9 [cytosol] → Donepezil Metabolite M9 [extracellular space] | several | - | - | -
transport of D-Glucuronate Etravarine Dihydroxylated Glucuronide | Etravarine Dihydroxylated Glucuronide [extracellular space] → Etravarine Dihydroxylated Glucuronide [cytosol] | several | - | 765067.3.661_58.peg | -
beta-glucuronidase reaction product export Etravarine Dihydroxylated (M4  M5  M6) | Etravarine Dihydroxylated (M4, M5, M6) [cytosol] → Etravarine Dihydroxylated (M4, M5, M6) [extracellular space] | several | - | - | -
transport of D-Glucuronate Dihydroxyvoriconazole Glucuronide | Dihydroxyvoriconazole Glucuronide [extracellular space] → Dihydroxyvoriconazole Glucuronide [cytosol] | several | - | 765067.3.661_58.peg | -
beta-glucuronidase reaction product export Dihydroxyvoriconazole | Dihydroxyvoriconazole [cytosol] → Dihydroxyvoriconazole [extracellular space] | several | - | - | -
Deoxyribose transport via ABC system | ATP [cytosol] + 2-deoxy-D-ribose [extracellular space] + Water [cytosol] → ADP [cytosol] + 2-deoxy-D-ribose [cytosol] + proton [cytosol] + hydrogenphosphate [cytosol] | several | - | HMPREF9565_RS07965 and HMPREF9565_RS07955 and HMPREF9565_RS07960 and HMPREF9565_RS07945 | -
d_Serine transport via proton symport | proton [extracellular space] + D-serine [extracellular space] ⇌ proton [cytosol] + D-serine [cytosol] | several | - | HMPREF9565_RS09785 or HMPREF9565_RS08525 or HMPREF9565_RS08475 or HMPREF9565_RS08480 | -
transport of D-Glucuronate Dextrorphan O-Glucuronide | Dextrorphan O-Glucuronide [extracellular space] → Dextrorphan O-Glucuronide [cytosol] | several | - | 765067.3.661_58.peg | -
beta-glucuronidase reaction product export Dextrorphan | Dextrorphan [cytosol] → Dextrorphan [extracellular space] | several | - | - | -
D-Lactate Transport via Proton Symport | proton [extracellular space] + D-lactate [extracellular space] ⇌ proton [cytosol] + D-lactate [cytosol] | several | - | - | -
transport of D-Glucuronate Efavirenz Glucuronide | Efavirenz Glucuronide [extracellular space] → Efavirenz Glucuronide [cytosol] | several | - | 765067.3.661_58.peg | -
beta-glucuronidase reaction product export Efavirenz | Efavirenz [cytosol] → Efavirenz [extracellular space] | several | - | - | -
transport of D-Glucuronate Eltrombopag Glucuronide (M2) | Eltrombopag Glucuronide (M2) [extracellular space] → Eltrombopag Glucuronide (M2) [cytosol] | several | - | 765067.3.661_58.peg | -
transport of D-Glucuronate Eltrombopag M3 (Glucuronide Conjugate) | Eltrombopag M3 (Glucuronide Conjugate) [extracellular space] → Eltrombopag M3 (Glucuronide Conjugate) [cytosol] | several | - | 765067.3.661_58.peg | -
transport of D-Glucuronate Eltrombopag M4 (Glucuronide Conjugate) | Eltrombopag M4 (Glucuronide Conjugate) [extracellular space] → Eltrombopag M4 (Glucuronide Conjugate) [cytosol] | several | - | 765067.3.661_58.peg | -
beta-glucuronidase reaction product export Eltrombopag | Eltrombopag [cytosol] → Eltrombopag [extracellular space] | several | - | - | -
beta-glucuronidase reaction product export estradiol | Estradiol c [cytosol] → Estradiol c [extracellular space] | several | - | - | -
Transport of estradiol-17-glucuronide | 17beta-estradiol 3-glucosiduronic acid [extracellular space] → 17beta-estradiol 3-glucosiduronic acid [cytosol] | several | - | 765067.3.661_58.peg | -
beta-glucuronidase reaction product export estriol | Estriol c [cytosol] → Estriol c [extracellular space] | several | - | - | -
beta-glucuronidase reaction product export estrone | Estrone cytosol [cytosol] → Estrone cytosol [extracellular space] | several | - | - | -
Transport of Estrone-3-glucuronide | estrone 3-glucosiduronic acid [extracellular space] → estrone 3-glucosiduronic acid [cytosol] | several | - | 765067.3.661_58.peg | -
transport of D-Glucuronate Ezetimibe Glucuronide | Ezetimibe Glucuronide [extracellular space] → Ezetimibe Glucuronide [cytosol] | several | - | 765067.3.661_58.peg | -
beta-glucuronidase reaction product export Ezetimibe | Ezetimibe [cytosol] → Ezetimibe [extracellular space] | several | - | - | -
iron (II) transport via ABC system | ATP [cytosol] + Fe2+ [extracellular space] + Water [cytosol] → ADP [cytosol] + Fe2+ [cytosol] + proton [cytosol] + hydrogenphosphate [cytosol] | several | - | HMPREF9565_RS09700 | -
iron (III) transport via ABC system | ATP [cytosol] + Fe3+ [extracellular space] + Water [cytosol] → ADP [cytosol] + Fe3+ [cytosol] + proton [cytosol] + hydrogenphosphate [cytosol] | several | 3.6.3.30 | - | -
iron (III) dicitrate transport via ABC system | ATP [cytosol] + 2 Citrate [extracellular space] + Fe3+ [extracellular space] + Water [cytosol] → ADP [cytosol] + 2 Citrate [cytosol] + Fe3+ [cytosol] + proton [cytosol] + hydrogenphosphate [cytosol] | several | - | HMPREF9565_RS01390 or HMPREF9565_RS00580 | -
formate transport via diffusion | Formate [extracellular space] ⇌ Formate [cytosol] | several | - | - | -
D-fructose transport via PEP:Pyr PTS | D-Fructose [extracellular space] + Phosphoenolpyruvate [cytosol] → D-Fructose 1-phosphate [cytosol] + Pyruvate [cytosol] | several | - | HMPREF9565_RS07310 and (HMPREF9565_RS07310 or HMPREF9565_RS05210) and unknown gene and HMPREF9565_RS06340 and HMPREF9565_RS07310 | -
transport of D-Glucuronate fluvstatin-glucuronide | fluvstatin-glucuronide [extracellular space] → fluvstatin-glucuronide [cytosol] | several | - | 765067.3.661_58.peg | -
transport of D-Glucuronate des-isopropyl-dihydro-fluvastatin-tetranor-glucuronide | des-isopropyl-dihydro-fluvastatin-tetranor-glucuronide [extracellular space] → des-isopropyl-dihydro-fluvastatin-tetranor-glucuronide [cytosol] | several | - | 765067.3.661_58.peg | -
beta-glucuronidase reaction product export des-isopropyl-dihydro-fluvastatin-tetranor | des-isopropyl-dihydro-fluvastatin-tetranor [cytosol] → des-isopropyl-dihydro-fluvastatin-tetranor [extracellular space] | several | - | - | -
beta-glucuronidase reaction product export fluvastatin | fluvastatin [cytosol] → fluvastatin [extracellular space] | several | - | - | -
Galactitol transport via PEP:Pyr PTS | galactitol [extracellular space] + Phosphoenolpyruvate [cytosol] → Galactitol 1-phosphate [cytosol] + Pyruvate [cytosol] | several | - | unknown gene and (HMPREF9565_RS06265 or HMPREF9565_RS06315) and HMPREF9565_RS07925 and (HMPREF9565_RS07930 or HMPREF9565_RS06270) and HMPREF9565_RS06340 | -
D-galactose transport via ABC system | ATP [cytosol] + D-Galactose [extracellular space] + Water [cytosol] → ADP [cytosol] + D-Galactose [cytosol] + proton [cytosol] + hydrogenphosphate [cytosol] | several | 3.6.3.17 | - | -
Galactose Transport (Uniport) | D-Galactose [extracellular space] ⇌ D-Galactose [cytosol] | several | - | - | -
D-Galactose Transport via Proton Symport | D-Galactose [extracellular space] + 2 proton [extracellular space] → D-Galactose [cytosol] + 2 proton [cytosol] | several | - | HMPREF9565_RS04040 | -
D-glucosamine transport via PEP:Pyr PTS | D-Glucosamine [extracellular space] + Phosphoenolpyruvate [cytosol] → D-Glucosamine 6-phosphate [cytosol] + Pyruvate [cytosol] | several | - | HMPREF9565_RS06340 and unknown gene | -
Glycoaldehydye reversible transport | glycolaldehyde [extracellular space] ⇌ glycolaldehyde [cytosol] | several | - | - | -
transport of D-Glucuronate glucuronide-conjugate of 3-methoxy-acetaminophen | glucuronide-conjugate of 3-methoxy-acetaminophen [extracellular space] → glucuronide-conjugate of 3-methoxy-acetaminophen [cytosol] | several | - | 765067.3.661_58.peg | -
glucuronate transport in via proton symport | D-glucuronate [extracellular space] + proton [extracellular space] ⇌ D-glucuronate [cytosol] + proton [cytosol] | several | - | - | -
D-glucose transport via PEP:Pyr PTS | D-glucose [extracellular space] + Phosphoenolpyruvate [cytosol] → D-Glucose 6-phosphate [cytosol] + Pyruvate [cytosol] | several | - | (HMPREF9565_RS06590 and unknown genes and HMPREF9565_RS06340 and HMPREF9565_RS06590) | -
D-glucose transport in via proton symport | D-glucose [extracellular space] + proton [extracellular space] → D-glucose [cytosol] + proton [cytosol] | several | - | HMPREF9565_RS04040 | -
transport of D-Glucuronate Galantamine Glucuronide | Galantamine Glucuronide [extracellular space] → Galantamine Glucuronide [cytosol] | several | - | 765067.3.661_58.peg | -
beta-glucuronidase reaction product export Galantamine | Galantamine [cytosol] → Galantamine [extracellular space] | several | - | - | -
Glycyl-L-asparagine transport via ABC system | ATP [cytosol] + Glycyl-L-asparagine [extracellular space] + Water [cytosol] → ADP [cytosol] + Glycyl-L-asparagine [cytosol] + proton [cytosol] + hydrogenphosphate [cytosol] | several | - | HMPREF9565_RS09430 or (HMPREF9565_RS09425 or HMPREF9565_RS04320) or HMPREF9565_RS10515 or HMPREF9565_RS09410 | -
Glycyl-L-aspartate transport via ABC system | ATP [cytosol] + Glycyl-L-aspartate [extracellular space] + Water [cytosol] → ADP [cytosol] + Glycyl-L-aspartate [cytosol] + proton [cytosol] + hydrogenphosphate [cytosol] | several | - | HMPREF9565_RS09430 or (HMPREF9565_RS09425 or HMPREF9565_RS04320) or HMPREF9565_RS10515 or HMPREF9565_RS09410 | -
Glycine betaine transport via ABC system | ATP [cytosol] + glycine betaine [extracellular space] + Water [cytosol] → ADP [cytosol] + glycine betaine [cytosol] + proton [cytosol] + hydrogenphosphate [cytosol] | several | - | (HMPREF9565_RS10430 or HMPREF9565_RS06100) or HMPREF9565_RS06115 or HMPREF9565_RS06110 | -
sn-Glycerol 3-phosphate transport via ABC system | ATP [cytosol] + Glycerol 3-phosphate [extracellular space] + Water [cytosol] → ADP [cytosol] + Glycerol 3-phosphate [cytosol] + proton [cytosol] + hydrogenphosphate [cytosol] | several | 3.6.3.20 | HMPREF9565_RS06155 | -
Gly-Cys ABC transporter | ATP [cytosol] + Gly-Cys [extracellular space] + Water [cytosol] → ADP [cytosol] + Gly-Cys [cytosol] + proton [cytosol] + hydrogenphosphate [cytosol] | several | - | HMPREF9565_RS09430 or (HMPREF9565_RS09425 or HMPREF9565_RS04320) or HMPREF9565_RS10515 or HMPREF9565_RS09410 | -
Glycerol Transport via Channel | Glycerol [cytosol] ⇌ Glycerol [extracellular space] | several | - | HMPREF9565_RS08260 | -
Glycyl-L-glutamine transport via ABC system | ATP [cytosol] + Glycyl-L-glutamine [extracellular space] + Water [cytosol] → ADP [cytosol] + Glycyl-L-glutamine [cytosol] + proton [cytosol] + hydrogenphosphate [cytosol] | several | - | HMPREF9565_RS09430 or (HMPREF9565_RS04320 or HMPREF9565_RS09425) or HMPREF9565_RS10515 or HMPREF9565_RS09410 | -
Glycyl-L-glutamate transport via ABC system | ATP [cytosol] + Glycyl-L-glutamate [extracellular space] + Water [cytosol] → ADP [cytosol] + Glycyl-L-glutamate [cytosol] + proton [cytosol] + hydrogenphosphate [cytosol] | several | - | HMPREF9565_RS09430 or (HMPREF9565_RS09425 or HMPREF9565_RS04320) or HMPREF9565_RS10515 or HMPREF9565_RS09410 | -
Transport of Glycylleucine by the Apical Pept1 Amino Acid Transporters | Glycylleucine [extracellular space] + proton [extracellular space] → Glycylleucine [cytosol] + proton [cytosol] | several | - | HMPREF9565_RS09430 or (HMPREF9565_RS04320 or HMPREF9565_RS09425) or HMPREF9565_RS10515 or HMPREF9565_RS09410 | -
Glycyl-L-methionine transport via ABC system | ATP [cytosol] + Glycyl-L-methionine [extracellular space] + Water [cytosol] → ADP [cytosol] + Glycyl-L-methionine [cytosol] + proton [cytosol] + hydrogenphosphate [cytosol] | several | - | HMPREF9565_RS09430 or (HMPREF9565_RS09425 or HMPREF9565_RS04320) or HMPREF9565_RS10515 or HMPREF9565_RS09410 | -
Glycyl-L-phenylalanine transport via ABC system | ATP [cytosol] + Glycylphenylalanine [extracellular space] + Water [cytosol] → ADP [cytosol] + Glycylphenylalanine [cytosol] + proton [cytosol] + hydrogenphosphate [cytosol] | several | - | HMPREF9565_RS09430 or (HMPREF9565_RS09425 or HMPREF9565_RS04320) or HMPREF9565_RS10515 or HMPREF9565_RS09410 | -
Glycyl-L-proline transport via ABC system | ATP [cytosol] + Glycylproline [extracellular space] + Water [cytosol] → ADP [cytosol] + Glycylproline [cytosol] + proton [cytosol] + hydrogenphosphate [cytosol] | several | - | HMPREF9565_RS09430 or (HMPREF9565_RS04320 or HMPREF9565_RS09425) or HMPREF9565_RS10515 or HMPREF9565_RS09410 | -
Glycyl-L-tyrosine transport via ABC system | ATP [cytosol] + Glycyl-L-tyrosine [extracellular space] + Water [cytosol] → ADP [cytosol] + Glycyl-L-tyrosine [cytosol] + proton [cytosol] + hydrogenphosphate [cytosol] | several | - | HMPREF9565_RS09430 or (HMPREF9565_RS04320 or HMPREF9565_RS09425) or HMPREF9565_RS10515 or HMPREF9565_RS09410 | -
Glycine Reversible Transport via Proton Symport | Glycine [extracellular space] + proton [extracellular space] ⇌ Glycine [cytosol] + proton [cytosol] | several | - | 765067.3.308_7.peg or 765067.3.577_7.peg or 765067.3.587_7.peg or 765067.3.589_7.peg | -
transport of D-Glucuronate Gemfibrozil 1-O-Beta-Glucuronide | Gemfibrozil 1-O-Beta-Glucuronide [extracellular space] → Gemfibrozil 1-O-Beta-Glucuronide [cytosol] | several | - | 765067.3.661_58.peg | -
transport of D-Glucuronate M3 Glucuronide | M3 Glucuronide [extracellular space] → M3 Glucuronide [cytosol] | several | - | 765067.3.661_58.peg | -
beta-glucuronidase reaction product export Gemfibrozil M3 (Benzoic Acid Metabolite) | Gemfibrozil M3 (Benzoic Acid Metabolite) [cytosol] → Gemfibrozil M3 (Benzoic Acid Metabolite) [extracellular space] | several | - | - | -
transport of D-Glucuronate M2 Glucuronide | M2 Glucuronide [extracellular space] → M2 Glucuronide [cytosol] | several | - | 765067.3.661_58.peg | -
beta-glucuronidase reaction product export Gemfibrozil M2 (Benzyl Alcohol Metabolite) | Gemfibrozil M2 (Benzyl Alcohol Metabolite) [cytosol] → Gemfibrozil M2 (Benzyl Alcohol Metabolite) [extracellular space] | several | - | - | -
transport of D-Glucuronate M1 Glucuronide | M1 Glucuronide [extracellular space] → M1 Glucuronide [cytosol] | several | - | 765067.3.661_58.peg | -
beta-glucuronidase reaction product export Gemfibrozil M1 (4-Ring Hydroxylated Metabolite) | Gemfibrozil M1 (4-Ring Hydroxylated Metabolite) [cytosol] → Gemfibrozil M1 (4-Ring Hydroxylated Metabolite) [extracellular space] | several | - | - | -
beta-glucuronidase reaction product export Gemfibrozil | Gemfibrozil [cytosol] → Gemfibrozil [extracellular space] | several | - | - | -
transport of D-Glucuronate glucuronide-thiomethyl-acetaminophen conjugate | glucuronide-thiomethyl-acetaminophen conjugate [extracellular space] → glucuronide-thiomethyl-acetaminophen conjugate [cytosol] | several | - | 765067.3.661_58.peg | -
H2O Transport via Diffusion | Water [extracellular space] ⇌ Water [cytosol] | several | - | - | -
Heme transport via ABC system | ATP [cytosol] + Water [cytosol] + Protoheme [extracellular space] → ADP [cytosol] + proton [cytosol] + Protoheme [cytosol] + hydrogenphosphate [cytosol] | several | 3.6.3.41 | - | -
Mercury (Hg+2) ABC transporter | ATP [cytosol] + Water [cytosol] + Hg2+ [cytosol] → ADP [cytosol] + proton [cytosol] + Hg2+ [extracellular space] + hydrogenphosphate [cytosol] | several | - | HMPREF9565_RS05255 or HMPREF9565_RS01550 | -
transport of D-Glucuronate Hesperetin 3 7-Diglucuronide | Hesperetin 3,7-Diglucuronide [extracellular space] → Hesperetin 3,7-Diglucuronide [cytosol] | several | - | 765067.3.661_58.peg | -
transport of D-Glucuronate Hesperetin 3-O-Glucuronide 7-Sulfate | Hesperetin 3-O-Glucuronide 7-Sulfate [extracellular space] → Hesperetin 3-O-Glucuronide 7-Sulfate [cytosol] | several | - | 765067.3.661_58.peg | -
beta-glucuronidase reaction product export Hesperetin 3-O-Sulfate | Hesperetin 3-O-Sulfate [cytosol] → Hesperetin 3-O-Sulfate [extracellular space] | several | - | - | -
transport of D-Glucuronate Hesperetin 7-O-Glucuronide 3-Sulfate | Hesperetin 7-O-Glucuronide 3-Sulfate [extracellular space] → Hesperetin 7-O-Glucuronide 3-Sulfate [cytosol] | several | - | 765067.3.661_58.peg | -
beta-glucuronidase reaction product export Hesperetin 7-O-Sulfate | Hesperetin 7-O-Sulfate [cytosol] → Hesperetin 7-O-Sulfate [extracellular space] | several | - | - | -
beta-glucuronidase reaction product export Hesperetin | Hesperetin [cytosol] → Hesperetin [extracellular space] | several | - | - | -
Hypoxanthine Transport | Hypoxanthine [extracellular space] ⇌ Hypoxanthine [cytosol] | several | - | HMPREF9565_RS05745 | -
transport of D-Glucuronate ibuprofen acyl glucuronide | ibuprofen acyl glucuronide [extracellular space] → ibuprofen acyl glucuronide [cytosol] | several | - | 765067.3.661_58.peg | -
beta-glucuronidase reaction product export ibuprofen-S | ibuprofen-S [cytosol] → ibuprofen-S [extracellular space] | several | - | - | -
L-isoleucine reversible transport via proton symport | proton [extracellular space] + L-isoleucine [extracellular space] ⇌ proton [cytosol] + L-isoleucine [cytosol] | several | - | HMPREF9565_RS08825 | -
Transport of L-Isoleucine  via Sodium Symport | L-isoleucine [extracellular space] + Sodium [extracellular space] → L-isoleucine [cytosol] + Sodium [cytosol] | several | - | 765067.3.515_27.peg | -
transport of D-Glucuronate Indomethacin Glucuronide | Indomethacin Glucuronide [extracellular space] → Indomethacin Glucuronide [cytosol] | several | - | 765067.3.661_58.peg | -
beta-glucuronidase reaction product export Indomethacin | Indomethacin [cytosol] → Indomethacin [extracellular space] | several | - | - | -
Indole transport via proton symport, reversible | proton [extracellular space] + Indole [extracellular space] ⇌ proton [cytosol] + Indole [cytosol] | several | - | - | -
Transport of Inositol via Proton Symport | proton [extracellular space] + myo-inositol [extracellular space] ⇌ proton [cytosol] + myo-inositol [cytosol] | several | 2.6.1.42 | HMPREF9565_RS05820 | -
transport of D-Glucuronate Indanyl Glucuronide M1 | Indanyl Glucuronide M1 [extracellular space] → Indanyl Glucuronide M1 [cytosol] | several | - | 765067.3.661_58.peg | -
beta-glucuronidase reaction product export Indinavir | Indinavir [cytosol] → Indinavir [extracellular space] | several | - | - | -
transport of D-Glucuronate Isosorbide 5-Mononitrate 2-Beta-D-Glucuronide | Isosorbide 5-Mononitrate 2-Beta-D-Glucuronide [extracellular space] → Isosorbide 5-Mononitrate 2-Beta-D-Glucuronide [cytosol] | several | - | 765067.3.661_58.peg | -
beta-glucuronidase reaction product export Isosorbide 5-Mononitrate | Isosorbide 5-Mononitrate [cytosol] → Isosorbide 5-Mononitrate [extracellular space] | several | - | - | -
transport of D-Glucuronate Ketoprofen Glucuronide | Ketoprofen Glucuronide [extracellular space] → Ketoprofen Glucuronide [cytosol] | several | - | 765067.3.661_58.peg | -
beta-glucuronidase reaction product export Ketoprofen (2-(3-Benzoylphenyl)Propionic Acid) | Ketoprofen (2-(3-Benzoylphenyl)Propionic Acid) [cytosol] → Ketoprofen (2-(3-Benzoylphenyl)Propionic Acid) [extracellular space] | several | - | - | -
Lactulose transport via proton symport | proton [extracellular space] + Lactulose [extracellular space] ⇌ proton [cytosol] + Lactulose [cytosol] | several | - | - | -
L-leucine reversible transport via proton symport | proton [extracellular space] + L-leucine [extracellular space] ⇌ proton [cytosol] + L-leucine [cytosol] | several | - | HMPREF9565_RS08825 | -
Transport of L-Leucine via Sodium Symport | L-leucine [extracellular space] + Sodium [extracellular space] → L-leucine [cytosol] + Sodium [cytosol] | several | - | 765067.3.515_27.peg | -
beta-glucuronidase reaction product export Losartan-E3174/ losartan-M6 | Losartan-E3174/ losartan-M6 [cytosol] → Losartan-E3174/ losartan-M6 [extracellular space] | several | - | - | -
transport of D-Glucuronate Losartan-N1-glucuronide | Losartan-N1-glucuronide [extracellular space] → Losartan-N1-glucuronide [cytosol] | several | - | 765067.3.661_58.peg | -
transport of D-Glucuronate Losartan-M4 (glucuronide derivative) | Losartan-M4 (glucuronide derivative) [extracellular space] → Losartan-M4 (glucuronide derivative) [cytosol] | several | - | 765067.3.661_58.peg | -
transport of D-Glucuronate Losartan-N2-glucuronide / Losartan-M7 | Losartan-N2-glucuronide / Losartan-M7 [extracellular space] → Losartan-N2-glucuronide / Losartan-M7 [cytosol] | several | - | 765067.3.661_58.peg | -
beta-glucuronidase reaction product export Losartan | Losartan [cytosol] → Losartan [extracellular space] | several | - | - | -
L-Lactate Reversible Transport via Proton Symport | proton [extracellular space] + L-lactate [extracellular space] ⇌ proton [cytosol] + L-lactate [cytosol] | several | - | HMPREF9565_RS07190 | -
maltohexaose transport via ABC system | ATP [cytosol] + Water [cytosol] + Maltohexaose [extracellular space] → ADP [cytosol] + proton [cytosol] + Maltohexaose [cytosol] + hydrogenphosphate [cytosol] | several | - | HMPREF9565_RS08600 or (HMPREF9565_RS06130 or HMPREF9565_RS08595 or HMPREF9565_RS10075) or (HMPREF9565_RS08605 or HMPREF9565_RS10080) | -
Maltotriose transport via ABC system | ATP [cytosol] + Water [cytosol] + maltotriose [extracellular space] → ADP [cytosol] + proton [cytosol] + maltotriose [cytosol] + hydrogenphosphate [cytosol] | several | 3.6.3 | unknown gene and (HMPREF9565_RS10075 or HMPREF9565_RS08595 or HMPREF9565_RS06130) and HMPREF9565_RS08600 and (HMPREF9565_RS08605 or HMPREF9565_RS10080) | -
maltose transport via ABC system | ATP [cytosol] + Water [cytosol] + Maltose [extracellular space] → ADP [cytosol] + proton [cytosol] + Maltose [cytosol] + hydrogenphosphate [cytosol] | several | 3.6.3.19 | HMPREF9565_RS08600 and (HMPREF9565_RS06130 or HMPREF9565_RS10075 or HMPREF9565_RS08595) and (HMPREF9565_RS10080 or HMPREF9565_RS08605) | -
maltose transport via PEP:Pyr PTS | Maltose [extracellular space] + Phosphoenolpyruvate [cytosol] → Maltose 6-phosphate [cytosol] + Pyruvate [cytosol] | several | - | HMPREF9565_RS06340 and unknown genes | -
mannose transport via ABC transporter | ATP [cytosol] + Water [cytosol] + D-Mannose [extracellular space] → ADP [cytosol] + proton [cytosol] + D-Mannose [cytosol] + hydrogenphosphate [cytosol] | several | - | - | -
D-mannose transport via PEP:Pyr PTS | D-Mannose [extracellular space] + Phosphoenolpyruvate [cytosol] → D-Mannose 6-phosphate [cytosol] + Pyruvate [cytosol] | several | - | HMPREF9565_RS05215 and unknown gene and HMPREF9565_RS05215 and HMPREF9565_RS05215 and HMPREF9565_RS06340 | -
transport of D-Glucuronate Midazolam-glucuronide | Midazolam-Glucuronide [extracellular space] → Midazolam-Glucuronide [cytosol] | several | - | 765067.3.661_58.peg | -
transport of D-Glucuronate Midazolam Glucuronide | Midazolam Glucuronide [extracellular space] → Midazolam Glucuronide [cytosol] | several | - | 765067.3.661_58.peg | -
beta-glucuronidase reaction product export Midazolam | Midazolam [cytosol] → Midazolam [extracellular space] | several | - | - | -
L-methionyl-L-alanine transport via ABC system | ATP [cytosol] + Water [cytosol] + L-methionyl-L-alanine [extracellular space] → ADP [cytosol] + proton [cytosol] + L-methionyl-L-alanine [cytosol] + hydrogenphosphate [cytosol] | several | - | HMPREF9565_RS09430 or (HMPREF9565_RS09425 or HMPREF9565_RS04320) or HMPREF9565_RS10515 or HMPREF9565_RS09410 | -
D-methionine transport via ABC system | ATP [cytosol] + Water [cytosol] + D-Methionine [extracellular space] → ADP [cytosol] + proton [cytosol] + D-Methionine [cytosol] + hydrogenphosphate [cytosol] | several | - | HMPREF9565_RS00680 and unknown gene and (HMPREF9565_RS00690 or WP_002515988.1) | -
L-methionine S-oxide transport via ABC system | ATP [cytosol] + Water [cytosol] + L-Methionine Sulfoxide [extracellular space] → ADP [cytosol] + proton [cytosol] + L-Methionine Sulfoxide [cytosol] + hydrogenphosphate [cytosol] | several | - | (WP_002515988.1 or HMPREF9565_RS00690) and HMPREF9565_RS00680 and unknown gene | -
L-methionine R-oxide transport via ABC system | ATP [cytosol] + Water [cytosol] + L-methionine-R-sulfoxide [extracellular space] → ADP [cytosol] + proton [cytosol] + L-methionine-R-sulfoxide [cytosol] + hydrogenphosphate [cytosol] | several | - | HMPREF9565_RS00680 and unknown gene and (WP_002515988.1 or HMPREF9565_RS00690) | -
L-methionine transport via ABC system | ATP [cytosol] + Water [cytosol] + L-methionine [extracellular space] → ADP [cytosol] + proton [cytosol] + L-methionine [cytosol] + hydrogenphosphate [cytosol] | several | - | 765067.3.2303_25.peg or 765067.3.2304_23.peg or 765067.3.2305_24.peg | -
transport of D-Glucuronate Misonidazole Glucuronide | Misonidazole Glucuronide [extracellular space] → Misonidazole Glucuronide [cytosol] | several | - | 765067.3.661_58.peg | -
beta-glucuronidase reaction product export Misonidazole | Misonidazole [cytosol] → Misonidazole [extracellular space] | several | - | - | -
Menaquinone Secretion/ Uptake (Menaquinone 8) | Menaquinone 8 [cytosol] ⇌ Menaquinone 8 [extracellular space] | several | - | - | -
mannitol transport via PEP:Pyr PTS | D-Mannitol [extracellular space] + Phosphoenolpyruvate [cytosol] → D-Mannitol 1-phosphate [cytosol] + Pyruvate [cytosol] | several | - | unknown gene and (HMPREF9565_RS02605 or HMPREF9565_RS12815) and HMPREF9565_RS06340 and unknown gene and (HMPREF9565_RS02605 or HMPREF9565_RS12815) | -
manganese transport in via proton symport | proton [extracellular space] + Mn2+ [extracellular space] → proton [cytosol] + Mn2+ [cytosol] | several | - | HMPREF9565_RS08845 | -
transport of D-Glucuronate Morphine 3-Glucuronide | Morphine 3-Glucuronide [extracellular space] → Morphine 3-Glucuronide [cytosol] | several | - | 765067.3.661_58.peg | -
transport of D-Glucuronate Morphine 6-Glucuronide | Morphine 6-Glucuronide [extracellular space] → Morphine 6-Glucuronide [cytosol] | several | - | 765067.3.661_58.peg | -
beta-glucuronidase reaction product export Morphine | Morphine [cytosol] → Morphine [extracellular space] | several | - | - | -
transport of D-Glucuronate Metronidazole Beta-D-Glucuronide | Metronidazole Beta-D-Glucuronide [extracellular space] → Metronidazole Beta-D-Glucuronide [cytosol] | several | - | 765067.3.661_58.peg | -
beta-glucuronidase reaction product export Metronidazole | Metronidazole [cytosol] → Metronidazole [extracellular space] | several | - | - | -
Nicotinic acid transport by proton symport reversible | proton [cytosol] + Nicotinate [cytosol] ⇌ proton [extracellular space] + Nicotinate [extracellular space] | several | - | - | -

Subsystem: Transport, extracellular